One subsystem of Klebsiella_pneumoniae_subsp._pneumoniae_HS11286_Metacyc (JunGeng/Microbiota-D3), a genome-scale metabolic model of Klebsiella pneumoniae subsp. pneumoniae HS11286: 5 reactions and 6 genes.

1. nicotinate D-ribonucleotide:5,6-dimethylbenzimidazole phospho-D-ribosyltransferase;nicotinate-nucleotide--dimethylbenzimidazole phosphoribosyltransferase, EC 2.4.2.21
   5,6-dimethylbenzimidazole + beta-nicotinate D-ribonucleotide -> alpha-ribazole 5'-phosphate + nicotinate + H+  (system)
   Genes: KPHS_35230 [YP_005227823.1] or KPHS_42460 [YP_005228546.1]

2. adenosyl-cobalamin-5'-phosphate synthase;adenosylcobinamide-GDP:alpha-ribazole-5-phosphate ribazoletransferase;cobalamin 5'-phosphate synthase;adenosylcobalamin synthase, EC 2.7.8.26
   adenosylcobinamide-GDP + alpha-ribazole 5'-phosphate -> adenosylcobalamin 5'-phosphate + GMP + H+  (system)
   Genes: KPHS_35240 [YP_005227824.1]

3. adenosylcobalamine-5'-phosphate phosphatase;alpha-ribazole-5'-phosphate phosphatase;adenosylcobalamin 5'-phosphate phosphatase, EC 3.1.3.73
   adenosylcobalamin 5'-phosphate + H2O -> adenosylcobalamin + phosphate  (system)
   Genes: KPHS_15090 [YP_005225809.1]
   Evidence: PMID 12195810

4. adenosylcobinamide-phosphate synthase, EC 6.3.1.10
   ATP + adenosylcobyrate + (R)-1-amino-2-propanol O-2-phosphate -> adenosyl-cobinamide phosphate + ADP + H+ + phosphate  (system)
   Genes: KPHS_42630 [YP_005228563.1]

5. adenosylcobinamide-phosphate guanylyltransferase;GTP:adenosylcobinamide-phosphate guanylyltransferase;cobinamide phosphate guanylyltransferase, EC 2.7.7.62
   adenosyl-cobinamide phosphate + GTP + H+ -> adenosylcobinamide-GDP + diphosphate  (system)
   Genes: KPHS_42470 [YP_005228547.1]

Genes: KPHS_35230, KPHS_42460, KPHS_42470, KPHS_35240, KPHS_15090, KPHS_42630

Subsystem: superpathway of adenosylcobalamin salvage from cobinamide II